Cysteine Metabolism in Bacillus simplex SH B26
Subsystem of EMBL GEMs Bacillus simplex SH B26, a genome-scale metabolic model of Bacillus simplex SH B26. It holds 14 reactions and 20 genes.
The model file names no subsystems; reactions are grouped by the subsystem or pathway that their identifiers have in BiGG, VMH, KEGG or MetaCyc, so a group may be only a fragment of its pathway.

1. Alanyl aminopeptidase (cys-gly), EC 3.4.13.18
   Cys-Gly + H2O => L-Cysteine + Glycine  (cytosol)
   Genes: WP_061463969.1 or WP_061464164.1 or WP_061465452.1

2. Cysteine synthase  Thiosulfate, EC 2.5.1.47, 2.5.1.49, 4.2.99.8
   O-Acetyl-L-serine + Reduced thioredoxin + Thiosulfate <=> Acetate + L-Cysteine + H+ + Sulfite + Oxidized thioredoxin  (cytosol)
   Genes: WP_061440348.1

3. Cysteine Desulfhydrase, EC 4.4.1.8
   L-Cysteine + H2O => Hydrogen sulfide + Ammonium + Pyruvate  (cytosol)
   Genes: WP_061461471.1 or WP_061461816.1

4. Cysteine synthase, EC 2.5.1.65
   O-Acetyl-L-serine + Hydrogen sulfide => Acetate + L-Cysteine + H+  (cytosol)
   Genes: WP_061462006.1 or WP_061466283.1

5. Cysteine desulfurase
   L-Cysteine => L-Alanine + Sulfur  (cytosol)
   Genes: WP_061464164.1

6. Cysteine transaminase, EC 2.6.1.3
   2-Oxoglutarate + L-Cysteine <=> L-Glutamate + Mercaptopyruvate  (cytosol)
   Genes: WP_061461699.1

7. Cysteine synthase, EC 2.5.1.47, 2.5.1.65
   O-Acetyl-L-serine + Hydrogen sulfide => Acetate + L-Cysteine  (cytosol)
   Genes: WP_061440348.1

8. Sulfite reductase  NADPH2, EC 1.8.1.2
   5 H+ + 3 NADPH + Sulfite => 3 H2O + Hydrogen sulfide + 3 NADP+  (cytosol)
   Genes: WP_061464796.1

9. Sulfate adenyltransferase, EC 2.7.7.4
   ATP + GTP + H2O + Sulfate => Adenosine 5'-phosphosulfate + GDP + Phosphate + Diphosphate  (cytosol)
   Genes: WP_061440381.1

10. Adenylyl-sulfate kinase, EC 2.7.1.25
   Adenosine 5'-phosphosulfate + ATP => ADP + H+ + 3'-Phosphoadenylyl sulfate  (cytosol)
   Genes: WP_061463380.1 or WP_061463442.1 or WP_061464200.1

11. Phosphoadenylyl-sulfate reductase (thioredoxin), EC 1.8.4.8
   3'-Phosphoadenylyl sulfate + Reduced thioredoxin => 2 H+ + Adenosine 3',5'-bisphosphate + Sulfite + Oxidized thioredoxin  (cytosol)
   Genes: WP_061462719.1 or WP_061463382.1

12. 3',5'-bisphosphate nucleotidase, EC 3.1.3.7
   H2O + Adenosine 3',5'-bisphosphate => AMP + Phosphate  (cytosol)

13. Serine O-acetyltransferase, EC 2.3.1.30
   Acetyl-CoA + L-Serine <=> O-Acetyl-L-serine + CoA  (cytosol)
   Genes: WP_061440368.1 or WP_061462072.1

14. O-acetyl-L-serine sulfhydrylase, EC 2.5.1.47
   O-Acetyl-L-serine + Thiosulfate => Acetate + S-Sulfo-L-cysteine  (cytosol)
   Genes: WP_061440348.1 or WP_061461982.1 or WP_061462407.1